One subsystem of Lactobacillus crispatus strain UMNLC10 (Tjmoutinho/Lactobacillus), a genome-scale metabolic model of Lactobacillus crispatus: 6 reactions and 6 genes.
The model file names no subsystems; reactions are grouped by the subsystem or pathway that their identifiers have in BiGG, VMH, KEGG or MetaCyc, so a group may be only a fragment of its pathway.

1. ATP:6-deoxy-L-galactose 1-phosphotransferase, EC 2.7.1.52
   ATP + L-Fucose <=> ADP + H+ + L-Fucose 1-phosphate  (cytosol)
   Genes: 47770__SBML_DOTKSBML_DOT__peg_._666

2. ATP:D-fructose 1-phosphotransferase, EC 2.7.1.3
   ATP + D-Fructose <=> ADP + H+ + D-fructose-1-phosphate  (cytosol)
   Genes: 47770__SBML_DOTKSBML_DOT__peg_._398

3. ATP:D-fructose-1-phosphate 6-phosphotransferase, EC 2.7.1.56
   ATP + D-fructose-1-phosphate <=> ADP + H+ + D-fructose-1,6-bisphosphate  (cytosol)
   Genes: 47770__SBML_DOTKSBML_DOT__peg_._666 or 47770__SBML_DOTKSBML_DOT__peg_._1113

4. D-Fructose 1-phosphate D-glyceraldehyde-3-phosphate-lyase, EC 4.1.2.13
   D-fructose-1-phosphate <=> Glycerone-phosphate + D-Glyceraldehyde  (cytosol)
   Genes: 47770__SBML_DOTKSBML_DOT__peg_._2025

5. L-Rhamnulose-1-phosphate lactaldehyde-lyase, EC 4.1.2.19
   L-Rhamnulose 1-phosphate <=> Glycerone-phosphate + L-Lactaldehyde  (cytosol)
   Genes: 47770__SBML_DOTKSBML_DOT__peg_._134

6. ATP:D-glyceraldehyde 3-phosphotransferase, EC 2.7.1.28
   ATP + D-Glyceraldehyde <=> ADP + H+ + Glyceraldehyde3-phosphate  (cytosol)
   Genes: 47770__SBML_DOTKSBML_DOT__peg_._264

Genes: 47770__SBML_DOTKSBML_DOT__peg_._264, 47770__SBML_DOTKSBML_DOT__peg_._666, 47770__SBML_DOTKSBML_DOT__peg_._1113, 47770__SBML_DOTKSBML_DOT__peg_._398, 47770__SBML_DOTKSBML_DOT__peg_._2025, 47770__SBML_DOTKSBML_DOT__peg_._134

Subsystem: Fructose and mannose metabolism